Metal Respiration in an organism or community that the file does not name
Subsystem of BiGG (Jingyi-Cai/OptME), a genome-scale metabolic model of an organism or community that the file does not name. It holds 6 reactions.
The model file names no subsystems; reactions are grouped by the subsystem or pathway that their identifiers have in BiGG, VMH, KEGG or MetaCyc, so a group may be only a fragment of its pathway.

reaction | equation | compartment | EC | gene rule | PMID
Mn(IV) Reductase | Mn4+ + 2 Outer Membrane Cytochrome c reduced (high potential) => Manganese + 2 Outer Membrane Cytochrome c type oxidized (high potential) | extracellular space | - | - | -
Vanadium(V) reductase | Outer Membrane Cytochrome c reduced (high potential) + Vanadium(V) => Outer Membrane Cytochrome c type oxidized (high potential) + Vanadium(IV) | extracellular space | - | - | -
Fe (III) Reductase: G sulfurreducens | Iron (Fe3+) + Outer Membrane Cytochrome c reduced (high potential) => Fe2+ + Outer Membrane Cytochrome c type oxidized (high potential) | extracellular space | - | - | -
Tc(VII)Fe reductase | 3 Fe2+ + Technetium(VII) => 3 Iron (Fe3+) + Technetium(IV) | extracellular space | - | - | -
U(VI) reductase | 2 Outer Membrane Cytochrome c reduced (high potential) + Uranium(VI) => 2 Outer Membrane Cytochrome c type oxidized (high potential) + Uranium(IV) | extracellular space | - | - | -
Tc(VII)U reductase | 2 Technetium(VII) + 3 Uranium(IV) => 2 Technetium(IV) + 3 Uranium(VI) | extracellular space | - | - | -